One subsystem of AGORA2 Enterococcus faecalis Merz96, a genome-scale metabolic model of Enterococcus faecalis Merz96, version 2.01: 7 reactions and 1 gene.

reaction | equation | compartment | EC | gene rule | PMID
Ferrochelatase, Cytosol | Fe2+ + Protoporphyrin → 2 H+ + Protoheme | cytosol | - | - | -
glutamate-1-semialdehyde aminotransferase | L-Glutamate 1-semialdehyde ⇌ 5-Amino-4-oxopentanoate | cytosol | 5.4.3.8 | - | -
Porphobilinogen Synthase | 2 5-Amino-4-oxopentanoate → 2 H2O + H+ + Porphobilinogen | cytosol | 4.2.1.24 | - | -
Hydroxymethylbilane Synthase | H2O + 4 Porphobilinogen → Hydroxymethylbilane + 4 Ammonium | cytosol | 2.5.1.61, 4.3.1.8 | - | -
Uroporphyrinogen-Iii Synthase | Hydroxymethylbilane → H2O + Uroporphyrinogen III | cytosol | 4.2.1.75 | - | -
Uroporphyrinogen Decarboxylase (Uroporphyrinogen Iii) | 4 H+ + Uroporphyrinogen III → 4 CO2 + Coproporphyrinogen III | cytosol | 4.1.1.37 | - | -
Coproporphyrinogen Oxidase (O2 Required) | Coproporphyrinogen III + 2 H+ + O2 → 2 CO2 + 2 H2O + Protoporphyrinogen IX | cytosol | 1.3.3.3 | EFGG_RS19280 | -

Subsystem: Heme synthesis